Exchange and demand reactions in Lactobacillus parabuchneri FAM21731
Subsystem of EMBL GEMs Lactobacillus parabuchneri FAM21731, a genome-scale metabolic model of Lactobacillus parabuchneri FAM21731. It holds 145 reactions.

Boundary reactions, extracellular space, both ways: (R)-Propane-1,2-diol; D-Glucose; H2O; 2-Dehydro-D-gluconate; H+; 2-Phosphoglycolate; L-Leucine; L-Alanine; 4-Hydroxy-L-threonine; Chloride; L-alanine-D-glutamate-meso-2,6-diaminoheptanedioate-D-alanine; Dextrin; L-Arabinose; L Arabinitol; 4-Aminobutanoate; Acetaldehyde; Phosphate; Riboflavin; Ammonium; Adenine; 2-Oxoglutarate; D-Alanyl-D-alanine; D-Alanine; L-Glutamine; Glycine; L-Serine; L-Threonine; L-Arginine; Allantoin; Cys-Gly; Maltose; N-Acetyl-D-glucosamine(anhydrous)N-Acetylmuramic acid; Fe3+; L-Lysine; Ornithine; L-Aspartate; Potassium; Beta-Alanine; R R 2 3 Butanediol; Butyrate (n-C4:0); Benzyl alcohol; Benzoate; Calcium; Cellulose (n=6 repeating units); Magnesium; Mn2+; Co2+; Zinc; Succinate; CO2; Coenzyme A; Cytosine; Cu2+; Cu+; O2; L-Glutamate; Cytidine; Diacetyl; 2-Dehydro-3-deoxy-D-gluconate; Deoxyribose; D-Serine; Ethanolamine; Fe2+; Enterochelin; Fe-enterobactin; Fumarate; D-Galactose; D-Galactonate; Reduced glutathione; D-Gluconate; D Gluconate; D-Glucuronate; Beta-1,3/1,4-glucan (Barley, n=6, Glc beta1->3,4 Glc); Beta-1,3/1,4-glucan (Barley, n=4, Glc beta1->3,4 Glc); Glycerol 3-phosphate; D-Glyceraldehyde; Glycine betaine; Glycolate; Glycerol; Oxidized glutathione; Hydrogen peroxide; Guanine; Hydrogen sulfide; 3-hydroxycinnamic acid; L-Histidine; 4-Hydroxyphenylacetate; 3-(3-hydroxy-phenyl)propionate; Hypoxanthine; L-Isoleucine; Myo-Inositol; Lactose; Laminaribiose; Maltoheptaose; D-Mannose 6-phosphate; Two linked disacharide pentapeptide murein units (uncrosslinked, middle of chain); Two disacharide linked murein units, pentapeptide crosslinked tetrapeptide (A2pm->D-ala) (middle of chain); Two disacharide linked murein units, pentapeptide corsslinked tripeptide (A2pm->A2pm) (middle of chain); Three linked disacharide pentapeptide murein units (uncrosslinked, middle of chain); Three disacharide linked murein units (pentapeptide crosslinked tetrapeptide (A2pm->D-ala) tetrapeptide corsslinked tetrapeptide (A2pm->D-ala)) (middle of chain); Two disacharide linked murein units, tetrapeptide corsslinked tetrapeptide (A2pm->D-ala) (middle of chain); Three disacharide linked murein units (tetrapeptide crosslinked tetrapeptide (A2pm->D-ala) & tetrapeptide corsslinked tetrapeptide (A2pm->D-ala)) (middle of chain); Two linked disacharide pentapeptide and tetrapeptide murein units (uncrosslinked, middle of chain); Two linked disacharide tetrapeptide murein units (uncrosslinked, middle of chain); Two linked disacharide tetrapeptide and tripeptide murein units (uncrosslinked, middle of chain); Two linked disacharide pentapeptide and tripeptide murein units (uncrosslinked, middle of chain); Melibiose; L-Methionine; L Methionine S oxide; L methionine R oxide; S-Methyl-L-methionine; Undecaprenyl-diphospho-N-acetylmuramoyl-(N-acetylglucosamine)-L-ala-D-glu-meso-2,6-diaminopimeloyl-D-ala-D-ala; Undecaprenyl diphosphate; Methanesulfonate; NMN; Nitrite; Nitrate; Uridine; Phthiocerol dimycocerosate A (Mtb); (R)-Pantothenate; Putrescine; Pyridoxine; Urate; L-Valine; Raffinose; Spermidine; Urea; D-Ribose; Salmochelin-S4-Fe-III; Salmochelin-S4; D-Sorbitol; Sucrose; D-Tagatose; Thiamin; Thymidine; Thymine; Trithionate; Undecaprenyl phosphate; Uracil; Xanthine; Xylotriose; D-Xylose; Xylobiose.
Boundary reactions, cytosol, leaves the system: P-Cresol; 5'-deoxyribose; (2R,4S)-2-methyl-2,3,3,4-tetrahydroxytetrahydrofuran.